De Novo Triacylglycerol Biosynthesis TG(a-25:0/i-13:0/16:0) (PW148738)

Organism: Mus musculus
Category: Metabolic
Propagated by homology from PW040196

Summary:
A triglyceride (TG, triacylglycerol, TAG, or triacylglyceride) is an ester derived from glycerol and three fatty acids. Triglycerides are the main constituents of body fat in humans and other animals, as well as vegetable fat. They are also present in the blood to enable the bidirectional transference of adipose fat and blood glucose from the liver, and are a major component of human skin oils. (Wikipedia) De novo biosynthesis of triglycerides is also known as the phosphatidic acid pathway, and it is mainly associated with the liver and adipose tissue. All membrane-localized enzymes are coloured dark green in the image. First, dihydroxyacetone phosphate (or glycerone phosphate) from glycolysis is used by the cytosolic enzyme glycerol-3-phosphate dehydrogenase [NAD(+)] to synthesize sn-glycerol 3-phosphate. Second, the mitochondrial outer membrane enzyme glycerol-3-phosphate acyltransferase esterifies an acyl-group to the sn-1 position of sn-glycerol 3-phosphate to form 1-acyl-sn-glycerol 3-phosphate (lysophosphatidic acid or LPA). The next three steps are localized to the endoplasmic reticulum membrane. The enzyme 1-acyl-sn-glycerol-3-phosphate acyltransferase converts LPA into phosphatidic acid (1,2-diacyl-sn-glycerol 3-phosphate) by esterifying an acyl-group to the sn-2 position of the glycerol backbone. Next, magnesium-dependent phosphatidate phosphatase catalyzes the conversion of phosphatidic acid into diacylglycerol. Last, the enzyme diacylglycerol O-acyltransferase synthesizes triacylglycerol from diacylglycerol and a fatty acyl-CoA.

Reactions among these elements:
1. Dihydroxyacetone phosphate + NADH => Glycerol 3-phosphate + NAD; enzyme: Glycerol-3-phosphate dehydrogenase [NAD(+)], cytoplasmic (Gpd1)
2. Anteisopentacosanoyl-CoA + Glycerol 3-phosphate => Coenzyme A + LysoPA(a-25:0/0:0); enzyme: Glycerol-3-phosphate acyltransferase (Gpam)
3. LysoPA(a-25:0/0:0) + Isotridecanoyl-CoA => Coenzyme A + PA(a-25:0/i-13:0); enzyme: 1-Acyl-sn-glycerol-3-phosphate acyltransferase (Agpat2)
4. PA(a-25:0/i-13:0) + Water => DG(a-25:0/i-13:0/0:0) + Phosphate; enzyme: Phosphatidate phosphatase (Lpin1)

Proteins:
Glycerol-3-phosphate dehydrogenase [NAD(+)], cytoplasmic (Gpd1, P13707)

Metabolites:
Anteisopentacosanoyl-CoA; Coenzyme A; DG(a-25:0/i-13:0/0:0); Dihydroxyacetone phosphate; Glycerol 3-phosphate; Hydrogen Ion; Isotridecanoyl-CoA; LysoPA(a-25:0/0:0); NAD; NADH; PA(a-25:0/i-13:0); Phosphate; TG(a-25:0/i-13:0/16:0); Water